iteration3_140601_iDM2014 (dmccloskey/SBaaS), a genome-scale metabolic model of Escherichia coli str. K-12 substr. MG1655: subsystems with one or two reactions

Transport, Outer Membrane
- H+ [periplasm] + Cob(I)alamin [extracellular] → Cob(I)alamin [periplasm] + H+ [cytoplasm]. Cob(1)alamin transport via ton system (extermal), encoded by btuB [b3966] and (tonB [b1252] and exbD [b3005] and exbB [b3006]).
- D-Glucose [extracellular] → D-Glucose [periplasm]. D-glucose transport via diffusion (extracellular to periplasm) irreversible, encoded by lamB [b4036].

Glyoxylate Metabolism
- NADH + Glyoxylate + H+ → Glycolate + NAD+ in the cytoplasm. Glycolate dehydrogenase (NAD) (EC 1.1.1.26, 1.1.1.29, 1.1.1.79), encoded by ghrB [b3553] or ghrA [b1033].
- Glyoxylate + NADPH + H+ → Glycolate + NADP+ in the cytoplasm. Glycolate dehydrogenase (NADP) (EC 1.1.1.79), encoded by ghrA [b1033] or ghrB [b3553].